BP (cumbof/muODE): L-arginine biosynthesis III (via N-acetyl-L-citrulline)
Organism: an organism or community that the file does not name
8 reactions and 8 genes.

1. hydrogen-carbonate:L-glutamine amido-ligase (ADP-forming, carbamate-phosphorylating), EC 6.3.5.5
   H2O + 2 ATP + L-Glutamine + H2CO3 -> 2 H+ + 2 ADP + Phosphate + L-Glutamate + Carbamoylphosphate  (cytosol)
   Genes: ABXX02000001_1_31 and ABXX02000001_1_32
   KEGG R00575; MetaNetX MNXR96485

2. Acetyl-CoA:L-glutamate N-acetyltransferase, EC 2.3.1.1
   L-Glutamate + Acetyl-CoA -> H+ + CoA + N-Acetyl-L-glutamate  (cytosol)
   Genes: ABXX02000003_1_358 or ABXX02000003_1_364
   KEGG R00259; MetaNetX MNXR95259

3. ATP:N-acetyl-L-glutamate 5-phosphotransferase, EC 2.7.2.8
   ATP + N-Acetyl-L-glutamate <-> ADP + n-acetylglutamyl-phosphate  (cytosol)
   Genes: ABXX02000003_1_363
   KEGG R02649; MetaNetX MNXR95256

4. N-acetyl-L-glutamate-5-semialdehyde:NADP+ 5-oxidoreductase (phosphrylating), EC 1.2.1.38
   Phosphate + NADP + 2-Acetamido-5-oxopentanoate <-> H+ + NADPH + n-acetylglutamyl-phosphate  (cytosol)
   Genes: ABXX02000003_1_365
   KEGG R03443; MetaNetX MNXR95530

5. N2-Acetyl-L-ornithine:2-oxoglutarate aminotransferase, EC 2.6.1.11
   2-Oxoglutarate + N-Acetylornithine <-> L-Glutamate + 2-Acetamido-5-oxopentanoate  (cytosol)
   Genes: ABXX02000003_1_362
   KEGG R02283; MetaNetX MNXR95388

6. L-Citrulline:L-aspartate ligase (AMP-forming), EC 6.3.4.5
   ATP + L-Aspartate + Citrulline -> 2 H+ + AMP + PPi + L-Argininosuccinate  (cytosol)
   Genes: ABXX02000003_1_359
   MetaNetX MNXR95949

7. 2-(Nomega-L-arginino)succinate arginine-lyase (fumarate-forming), EC 4.3.2.1
   L-Argininosuccinate <-> Fumarate + L-Arginine  (cytosol)
   Genes: ABXX02000003_1_358
   MetaNetX MNXR95948

8. rxn07456, EC 6.3.5.5
   2 ATP + NH3 + H2CO3 -> 2 H+ + 2 ADP + Phosphate + Carbamoylphosphate  (cytosol)
   Genes: ABXX02000001_1_31 and ABXX02000001_1_32
   KEGG R07641; MetaNetX MNXR96486